One subsystem of Model Exported from COBRA Toolbox (emilpaulitz/PCM), a genome-scale metabolic model of Arabidopsis thaliana: 3 reactions and 8 genes.

1. S-adenosyl-L-homocysteine hydrolase, EC 3.13.2.1
   H2O, water + Adenosylhomocysteine => Homocysteine + Adenosine  (chloroplast)
   Genes: Potri.001G320500 or Potri.017G059400
   Rhea 21708, 21709; KEGG R00192; MetaNetX MNXR190611
   Note: Evidence and GPR from Uniprot or BRENDA

2. 5-Methyltetrahydropteroyltri-L-glutamate:L-homocysteine S-methyltransferase, EC 2.1.1.14
   Homocysteine + 5-Methyltetrahydropteroyltri-L-glutamate => L-Methionine + Tetrahydropteroyltri-L-glutamate  (chloroplast)
   Genes: LOC115718912 or lcl_NC_044375.1_prot_XP_030503589.1_772 or lcl_NC_044376.1_prot_XP_030507611.1_2493 or lcl_NC_044376.1_prot_XP_030507612.1_2494
   Rhea 21196, 21197; KEGG R04405; MetaNetX MNXR145603

3. ATP:L-methionine S-adenosyltransferase, EC 2.5.1.6
   H2O, water + Adenosine 5-triphosphate + L-Methionine => Orthophosphate + Diphosphate, Pyrophosphate + S-Adenosylmethionine  (chloroplast)
   Genes: GRMZM2G120302_T02.CDS or GRMZM2G120302_T01.CDS
   Rhea 21080, 21081; KEGG R00177; MetaNetX MNXR198486
   Note: Evidence and GPR from Uniprot or BRENDA

Subsystem: MetaCyc:S-adenosyl-L-methionine salvage II